model (SysBioChalmers/EnzymeConstrained_humanModels): Beta oxidation of phytanic acid (peroxisomal)
Organism: Homo sapiens
19 reactions and 18 genes.

1. HMR_3482, EC 6.2.1.24
   AMP + phytanoyl-CoA + PPi ⇌ ATP + CoA + phytanic acid  (peroxisome)
   Genes: SLC27A2
   Evidence: PMID 11356164, 10198260

2. HMR_3484, EC 1.14.11.18
   AKG + O2 + phytanoyl-CoA → 2-hydroxyphytanoyl-CoA + CO2 + succinate  (peroxisome)
   Genes: PHYH
   Evidence: PMID 8954107, 16186124, 11555634

3. HMR_3486, EC 4.1.-.-
   2-hydroxyphytanoyl-CoA → 2(S)-pristanal + formyl-CoA  (peroxisome)
   Genes: HACL1
   Evidence: PMID 10468558, 9166898

4. HMR_3488, EC 1.14.11.18
   2(S)-pristanal + H2O + NAD+ → (2R,6S,10S)-pristanate + 2 H+ + NADH  (peroxisome)
   Genes: PHYH
   Evidence: PMID 9662422, 11356164

5. HMR_3489, EC 6.2.1.3
   (2R,6S,10S)-pristanate + ATP + CoA ⇌ (2S)-pristanoyl-CoA + AMP + PPi  (peroxisome)
   Genes: ACSL4 or ACOT2 or ACSL3 or ACSL1 or ACSL5
   Evidence: PMID 11356164

6. Alpha-Methylacyl Coenzyme A Racemase, EC 5.1.99.4
   (2R)-pristanoyl-CoA ⇌ (2S)-pristanoyl-CoA  (peroxisome)
   Genes: AMACR
   Evidence: PMID 11060344, 11060359, 7649182

7. HMR_3498, EC 1.3.3.6
   (2S)-pristanoyl-CoA + O2 → H2O2 + trans-2,3-dehydropristanoyl-CoA  (peroxisome)
   Genes: ACOX3 or ACOX1
   Evidence: PMID 11356164, 9271077, 8387517, 8943006, 15599942

8. HMR_3501, EC 4.2.1.17
   H2O + trans-2,3-dehydropristanoyl-CoA → 3-hydroxypristanoyl-CoA  (peroxisome)
   Genes: HADHA and EHHADH and ECI1 and ECI2
   Evidence: PMID 11060359, 16385454, 8902629, 9089413

9. HMR_3503, EC 1.1.1.35, 1.1.1.211
   3-hydroxypristanoyl-CoA + NAD+ → 3-ketopristanoyl-CoA + H+ + NADH  (peroxisome)
   Genes: ACAA1 and EHHADH and HSD17B4
   Evidence: PMID 11060359, 16385454, 8902629, 9089413

10. 4, 8, 12-Trimethyltridecanoyl Coenzyme A:Propanoyl Coenzyme A C2-4, 8, 12-Trimethyltridecanoyltransferase, EC 2.3.1.154
   3-ketopristanoyl-CoA + CoA → 4,8,12-trimethyltridecanoyl-CoA + propanoyl-CoA  (peroxisome)
   Genes: ACAA1 and MYO5B
   Evidence: PMID 10706581, 16685654

11. HMR_3506, EC 1.3.3.6
   4,8,12-trimethyltridecanoyl-CoA + O2 → (4R,8R,12R)-trimethyl-(2E)-tridecenoyl-CoA + H2O2  (peroxisome)
   Genes: ACOX3 or ACOX1
   Evidence: PMID 11356164, 9271077, 9469587

12. HMR_3508, EC 4.2.1.17
   (4R,8R,12R)-trimethyl-(2E)-tridecenoyl-CoA + H2O → 3(R)-hydroxy-(4R,8R,12R)-trimethyl-tridecanoyl-CoA  (peroxisome)
   Genes: HADHA and EHHADH and ECI1 and ECI2
   Evidence: PMID 11060359

13. HMR_3509, EC 1.1.1.35, 1.1.1.211
   3(R)-hydroxy-(4R,8R,12R)-trimethyl-tridecanoyl-CoA + NAD+ → 3-oxo-(4R,8R,12R)-trimethyl-tridecanoyl-CoA + H+ + NADH  (peroxisome)
   Genes: ACAA1 and EHHADH and HSD17B4
   Evidence: PMID 11060359

14. HMR_3510, EC 2.3.1.16
   3-oxo-(4R,8R,12R)-trimethyl-tridecanoyl-CoA + CoA → (2R,6R,10R)-trimethyl-hendecanoyl-CoA + acetyl-CoA  (peroxisome)
   Genes: ACAA1 and MYO5B
   Evidence: PMID 11060359

15. HMR_3511, EC 5.1.99.4
   (2R,6R,10R)-trimethyl-hendecanoyl-CoA → (2S,6R,10R)-trimethyl-hendecanoyl-CoA  (peroxisome)
   Genes: AMACR
   Evidence: PMID 11060359

16. HMR_3512, EC 1.3.3.6
   (2S,6R,10R)-trimethyl-hendecanoyl-CoA + O2 → (2S,6R,10R)-trimethyl-(2E)-hendecenoyl-CoA + H2O2  (peroxisome)
   Genes: ACOX3 or ACOX1
   Evidence: PMID 11356164, 9271077

17. HMR_3513, EC 4.2.1.17
   (2S,6R,10R)-trimethyl-(2E)-hendecenoyl-CoA + H2O → 3(R)-hydroxy-(2S,6R,10)-trimethyl-hendecanoyl-CoA  (peroxisome)
   Genes: HADHA and EHHADH and ECI1 and ECI2
   Evidence: PMID 11060359

18. HMR_3514, EC 1.1.1.35, 1.1.1.211
   3(R)-hydroxy-(2S,6R,10)-trimethyl-hendecanoyl-CoA + NAD+ → 3-oxo-(2S,6R,10R)-trimethyl-hendecanoyl-CoA + H+ + NADH  (peroxisome)
   Genes: ACAA1 and EHHADH and HSD17B4
   Evidence: PMID 11060359

19. HMR_3515, EC 2.3.1.154
   3-oxo-(2S,6R,10R)-trimethyl-hendecanoyl-CoA + CoA → 4(R),8-dimethyl-nonanoyl-CoA + propanoyl-CoA  (peroxisome)
   Genes: ACAA1 and MYO5B
   Evidence: PMID 11060359